One subsystem of Path2Models BMID000000141459, a genome-scale metabolic model of Escherichia coli O111:H- (strain 11128 / EHEC): 3 reactions and 4 genes.
The model assigns no subsystems; reactions are grouped by the KEGG pathway of their KEGG reaction, so a group may be only a fragment of its pathway. Arrows are two-way because the pipeline did not curate directions.

1. ATP:D-glucose 6-phosphotransferase, EC 2.7.1.1, 2.7.1.2
   H(+) + beta-D-glucose 6-phosphate(2-) + ADP <-> ATP + D-glucopyranose  (intracellular)
   Genes: ECO111_3125

2. FMNH2:NADP+ oxidoreductase, EC 1.5.1.-, 1.5.1.29, 1.5.1.38, 1.5.1.39
   2 H(+) + flavin mononucleotide + NADPH <-> FMNH2 + NADP(+)  (intracellular)
   Genes: ECO111_1005 or ECO111_4670 or MetaCyc_GJCW_1036_MONOMER

3. FMNH2:NAD+ oxidoreductase, EC 1.5.1.-, 1.5.1.29, 1.5.1.39, 1.5.1.41, 1.5.1.42
   2 H(+) + NADH(2-) + flavin mononucleotide <-> FMNH2 + NAD(+)  (intracellular)
   Genes: ECO111_4670 or ECO111_1005

Subsystem: Butirosin and neomycin biosynthesis